One subsystem of EMBL GEMs Bacillus licheniformis DSM 13 ATCC 14580 ATCC 14580 DSM 13, a genome-scale metabolic model of Bacillus licheniformis DSM 13 ATCC 14580 ATCC 14580 DSM 13: 7 reactions and 9 genes.
The model file names no subsystems; reactions are grouped by the subsystem or pathway that their identifiers have in BiGG, VMH, KEGG or MetaCyc, so a group may be only a fragment of its pathway.

reaction | equation | compartment | EC | gene rule | PMID
Alanine racemase | L-Alanine <=> D-Alanine | cytosol | 5.1.1.1 | alr [WP_003184708_1] or WP_085959962.1 | -
L-alanine transaminase | 2-Oxoglutarate + L-Alanine <=> L-Glutamate + Pyruvate | cytosol | 2.6.1.2 | SR852_RS08325 [WP_011198244_1] | -
Aspartate transaminase | 2-Oxoglutarate + L-Aspartate <=> L-Glutamate + Oxaloacetate | cytosol | 2.6.1.1 | SR852_RS13005 [WP_003182909_1] | -
L-asparaginase | L-Asparagine + H2O => L-Aspartate + Ammonium | cytosol | 3.5.1.38 | SR852_RS12705 [WP_003183042_1] or SR852_RS04300 [WP_003186405_1] | -
Asparagine synthase (glutamine-hydrolysing) | L-Aspartate + ATP + L-Glutamine + H2O => AMP + L-Asparagine + L-Glutamate + H+ + Diphosphate | cytosol | 6.3.5.4 | asnB [WP_003180460_1] or asnB [WP_003184584_1] | -
L-aspartate oxidase | L-Aspartate + H2O + O2 => Hydrogen peroxide + Ammonium + Oxaloacetate | cytosol | 1.4.3.2 | nadB [WP_003184010_1] | -
L-aspartase | L-Aspartate => Fumarate + Ammonium | cytosol | 4.3.1.1 | aspA [WP_003186403_1] | -

Subsystem: Alanine and Aspartate Metabolism